One subsystem of AGORA2 Escherichia coli O111 H11 str CFSAN001630, a genome-scale metabolic model of Escherichia coli O111 H11 str CFSAN001630, version 2.01: 572 reactions and 103 genes.

1. Demand for ATP, Cytosolic
   ATP + H2O -> ADP + H+ + phosphate  (cytosol)

2. DNA replication
   -> DNA replication  (cytosol)
   Genes: CFSAN001630_RS00345 and unknown genes and CFSAN001630_RS25495 and CFSAN001630_RS10255 and CFSAN001630_RS04150 and CFSAN001630_RS14160 and CFSAN001630_RS19055 and CFSAN001630_RS28135 and CFSAN001630_RS10270 and CFSAN001630_RS24735 and CFSAN001630_RS14205 and unknown gene and CFSAN001630_RS07195 and CFSAN001630_RS06440 and unknown genes and CFSAN001630_RS18160 and CFSAN001630_RS22895 and CFSAN001630_RS13310 and unknown gene and CFSAN001630_RS10265 and unknown gene

3. Protein biosynthesis
   -> Protein biosynthesis  (cytosol)
   Genes: CFSAN001630_RS21380 and CFSAN001630_RS29255 and CFSAN001630_RS05595 and CFSAN001630_RS04670 and CFSAN001630_RS12930 and CFSAN001630_RS06685 and unknown gene and CFSAN001630_RS27725 and CFSAN001630_RS29300 and CFSAN001630_RS29245 and CFSAN001630_RS26560 and CFSAN001630_RS04130 and CFSAN001630_RS04225 and unknown gene and CFSAN001630_RS29205 and CFSAN001630_RS29290 and CFSAN001630_RS14625 and CFSAN001630_RS15705 and CFSAN001630_RS02375 and CFSAN001630_RS29280 and unknown gene and CFSAN001630_RS03140 and CFSAN001630_RS00915 and (CFSAN001630_RS07885 or CFSAN001630_RS07545) and CFSAN001630_RS29200 and CFSAN001630_RS22165 and CFSAN001630_RS12925 and CFSAN001630_RS00930 and CFSAN001630_RS14675 and CFSAN001630_RS04675 and CFSAN001630_RS15120 and CFSAN001630_RS15320 and CFSAN001630_RS29210 and CFSAN001630_RS29285 and CFSAN001630_RS29185 and CFSAN001630_RS29220 and CFSAN001630_RS29275 and CFSAN001630_RS29260 and CFSAN001630_RS13300 and CFSAN001630_RS29215 and unknown gene and CFSAN001630_RS29555 and CFSAN001630_RS04690 and CFSAN001630_RS29335 and CFSAN001630_RS04685 and CFSAN001630_RS24220 and CFSAN001630_RS29295 and CFSAN001630_RS29230 and CFSAN001630_RS29270 and CFSAN001630_RS29180 and CFSAN001630_RS29165 and CFSAN001630_RS29265 and CFSAN001630_RS29240 and CFSAN001630_RS29130 and CFSAN001630_RS20610 and CFSAN001630_RS23260 and CFSAN001630_RS28955 and CFSAN001630_RS10275 and CFSAN001630_RS29340 and (CFSAN001630_RS12350 or CFSAN001630_RS29190) and CFSAN001630_RS26565 and CFSAN001630_RS29225 and CFSAN001630_RS00920 and CFSAN001630_RS15690 and CFSAN001630_RS24205 and CFSAN001630_RS15315 and CFSAN001630_RS04700 and CFSAN001630_RS29175 and CFSAN001630_RS01950 and CFSAN001630_RS27720 and CFSAN001630_RS27715 and CFSAN001630_RS15125 and CFSAN001630_RS29250 and CFSAN001630_RS29235 and CFSAN001630_RS06445 and CFSAN001630_RS00295 and (CFSAN001630_RS12345 or CFSAN001630_RS10015 or CFSAN001630_RS22890)

4. RNA transcription
   -> RNA transcription  (cytosol)
   Genes: CFSAN001630_RS27735 and CFSAN001630_RS06665 and CFSAN001630_RS17710 and unknown gene and CFSAN001630_RS29170 and CFSAN001630_RS06435 and CFSAN001630_RS27730 and CFSAN001630_RS06490 and CFSAN001630_RS15700 and unknown gene and CFSAN001630_RS23540 and unknown gene and CFSAN001630_RS10280

Boundary reactions, cytosol, leaves the system: 4-Hydroxy-benzyl alcohol; 5-deoxyribose; 5-Methylthio-D-ribose; S-Adenosyl-4-methylthio-2-oxobutanoate; glycolaldehyde; Hydroquinone; Sodium; Biotin; 5-Deoxyadenosine; glycine betaine; KDO(2)-lipid IV(A) with laurate; [ThiS protein].

Boundary reactions, cytosol, both ways: 4,5-dihydroxy-2,3-pentanedione; Produced biomass; 5,6-Dimethylbenzimidazole; Sulfur; Thiocarboxy-[ThiS protein].

Boundary reactions, extracellular space, both ways: 1,5-Diaminopentane; 1-hydroxy S-ibuprofen; 1-hydroxy S-ibuprofen-glucuronide; 1-OH-midazolam-glucuronide; 1-OH-midazolam; 2-Dehydro-3-deoxy-D-gluconate; 2-Demethylmenaquinone 8; 2-hydroxy-atorvastatin-acid / ortho-hydroxy-atorvastatin acid; 2-hydroxy-atorvastatin-acyl-glucuronide; 2-hydroxy-atorvastatin-lactone / ortho-hydroxy-atorvastatin lactone; 2-hydroxy-atorvastatin-lactone-glucuronide; 2-hydroxy-S-ibuprofen; 2-hydroxy S-ibuprofen-glucuronide; 2-Oxobutanoate; 2-Hydroxycarbamazepine; 2-Hydroxy Carbamazepine Glucuronide; 2-Hydroxymetronidazole; 2-Hydroxymetronidazole Glucuronide; (3,4-dihydroxyphenyl)acetate; L-dopa; 3-hydroxy S-ibuprofen; 3-hydroxy S-ibuprofen-glucuronide; 3-methoxy-acetaminophen; 3-Hydroxycarbamazepine; 3-Hydroxy Carbamazepine Glucuronide; 3-Hydroxydesloratadine; 3-Hydroxydesloratadine Glucuronide; 3-Hydroxy N-Desethylamiodarone (3-Hydroxy_MDEA) (M8); 3-Hydroxy N-Desethylamiodarone Glucuronide (3-Hydroxy_MDEA_Glc) (M15); 3-Hydroxymorphinan; 3-Hydroxymorphinan O-Glucuronide; 4-Aminobutanoate; 4-Aminobenzoate; 4-Dehydroxytempol; 4-Dehydroxytempol 1-O-Glucuronide; 4-OH-midazolam-glucuronide; 4-Hydroxydiclofenac; 4-Hydroxydiclofenac Glucuronide; 4-Hydroxybenzyl Ketoprofen; 4-Hydroxybenzyl Ketoprofen Glucuronide; 4-Hydroxy Levamisole (M1); 4-Hydroxy Levamisole Glucuronide; 4-Hydroxymethamphetamine; 4-Hydroxymethamphetamine Glucuronide; 4-Hydroxypropanolol; 4-Hydroxypropranolol Glucuronide; 4-Hydroxytriazolam; 4-Hydroxy Triazolam Glucuronide; 4-Hydroxyvoriconazole; 4-Hydroxyvoriconazole Glucuronide; 4-OH-midazolam; 5-Aminosalicylic Acid (Mesalamine); 5-Fluorouracil; 5-Methyltetrahydrofolate; 5-Hydroxy-Sulfapyridine; 5-Hydroxy-Sulfapyridine-O-Glucuronide; 5-hydroxy-fluvastatin; 5-hydroxy-fluvastatin-glucuronide; 6-beta-OH-gliclazide; 6-beta-OH-gliclazide-glucuronide; 6-hydroxy-fluvastatin; 6-hydroxy-fluvastatin-glucuronide; 7-Aminoclonazepam; 7-beta-OH-gliclazide; 7-beta-OH-gliclazide-glucuronide; 7-Dehydrochenodeoxycholate; 3alpha,12alpha-Dihydroxy-7-oxo-5beta-cholanate; 7-hydroxy-Efavirenz; 7-hydroxy-Efavirenz Glucuronide; 8,14-Dihydroxyefavirenz; 8,14-Dihydroxyefavirenz Glucuronide; 8-hydroxy-Efavirenz; 8-hydroxy-Efavirenz Glucuronide; chenodeoxycholate; L-cysteate(1-); N-Hydroxylated Phenacetin; N-Hydroxylated Phenacetin Glucuronide; R-6-Hydroxywarfarin; R-6-Hydroxywarfarin Glucuronate; R-7-Hydroxywarfarin; R-7-Hydroxy Warfarin Glucuronate; R-8-Hydroxywarfarin; R-8-Hydroxywarfarin Glucuronate; S-4-Hydroxywarfarin; S-4-Hydroxywarfarin Glucuronate; S-6-Hydroxywarfarin; S-6-Hydroxywarfarin Glucuronate; Acetate; N-Acetyl-5-Aminosalicylic Acid; Acetyl 4-Aminobenzoylglycine; Acetyl 4-Aminobenzoylglycine Glucuronide; Acetaldehyde; N-acetyl-D-glucosamine; N-Acetylisoniazid; acetaminophen/ paracetamol; Acetaminophen Glucuronide; Acetaminophen glucuronide; Adenosine; Adenosylcobalamin; 2-Oxoglutarate; D-alanine; L-alanine; L-alanyl-L-aspartate; L-alanyl-L-glutamine; L-alanyl-L-glutamate; L-alanylglycine; L-alanyl-L-histidine; L-alanyl-L-leucine; L-alanyl-L-threonine; Allantoin; 4-Hydroxyalprazolam; 4-Hydroxyalprazolam Glucuronide; Alpha-Hydroxyalprazolam; Alpha-Hydroxyalprazolam Glucuronide; Desmethylalfentanil (AM14); Desmethylalfentanil Glucuronide (AM14 Glucuronide); AM1c (cyclosporine); AM1c-glucuronide (cyclosporine); N-(4-Hydroxyphenyl)Propanamide (AM5); N-(4-Hydroxyphenyl)Propanamide Glucuronide (AM5 Glucuronide); Desmethylnoralfentanil (AM6); Desmethylnoralfentanil Glucuronide (AM6 Glucuronide); Amiodarone; Carboxylamiodarone (M12); Carboxylamiodarone Glucuronide (M19); Amiodarone Glucuronide (M16); 4-Aminobenzoylglycine; 4-Aminobenzoylglycine Glucuronide; Oxidation Product Of M3 M6; Amantadine M6 Glucuronide; 7-Amino Nitrozepam; L-arabinose; Arbutin; L-arginine; L-asparagine; arsenite; arsenate; L-aspartate; atorvastatin-acid; atorvastatin-acyl-glucuronide / G2; atorvastatin-ether-glucuronide -G1; atorvastatin-lactone; atorvastatin-lactone-ether-glucuronide / G3; (Bis-(P-Hydroxyphenyl)-Pyridyl-2-Methane; Bis-(P-Hydroxy-Phenyl)-Pyridyl-2-Methane Glucuronide; BILR 355; BILR M10; BILR M12; BILR M14; BILR M15.

Boundary reactions, extracellular space, both ways: BILR M16; BILR M7; Bosentan; Bosentan Glucuronide; Biotin; butanesulfonate; benzoate; Benzoic Acid Glucuronide; Benzamide; calcium(2+); S-carboxy ibuprofen; S-carboxy ibuprofen glucuronide; Cob(I)alamin; Cob(II)alamin; Carbamazepine; Carbamazepine Glucuronide; Cadmium; CD6168; CD6168 Glucuronide; cellobiose; L-cysteinylglycine; Chloramphenicol; Chloramphenicol 3-Glucuronide; Choline; Cholate; Citrate; Chloride; Celecoxib; Carboxycelecoxib; Carboxycelecoxib Glucuronide; Celecoxib Glucuronide; Clopidogrel Carboxylic Acid; Clopidogrel Acyl-Beta-D-Glucuronide; Carbon dioxide; Co2+; cerivastatin-M1; cerivastatin-M23; cytosine; crotonobetaine; Cu2+; cerivastatin-M1-glucuronide; cerivastatin-M23-glucuronide; Cyanate; Cytidine; Clonazepam; Deaminated Amiodarone (M5); Deaminated Amiodarone Glucuronide (M14); 2-deoxyadenosine; Diclofenac; Diclofenac Acyl Glucuronide; Deoxycytidine; Di-N-Desethylamiodarone (DDEA); Di-N-Desethylamiodarone Glucuronide Conjugate (DDEA_Glc); Desmethylastemizole; Desmethylastemozole Glucuronide; Gemcitabine; 2,2-Difluorodeoxyuridine; Deoxyguanosine; 5,6-Dihydro-5-fluorouracil; 2,3-dihydroxicinnamic acid; 3-(2,3-Dihydroxyphenyl)propanoate; Digoxin; Digoxin 16-Glucuronide; Deoxyinosine; Deleobuvir; Deleobuvir Glucuronide; Dimethylamine; Dimethyl sulfide; Dimethyl sulfoxide; 5-O-Desmethyl Donepezil; 6-O-Desmethyldonepezil; Donepezil Metabolite M11; Donepezil Metabolite M12; Donepezil Metabolite M13; Donepezil Metabolite M14; Donepezil Metabolite M9; Etravarine Dihydroxylated (M4, M5, M6); Etravarine Dihydroxylated Glucuronide; Dihydroxyvoriconazole; Dihydroxyvoriconazole Glucuronide; Dopamine; 2-deoxy-D-ribose; Deoxyuridine; Dextrorphan; Dextrorphan O-Glucuronide; Efavirenz; Efavirenz Glucuronide; Eltrombopag; Eltrombopag Glucuronide (M2); Eltrombopag M3 (Glucuronide Conjugate); Eltrombopag M4 (Glucuronide Conjugate); Estradiol c; 17beta-estradiol 3-glucosiduronic acid; Estriol c; 16-Glucuronide-estriol; Estrone cytosol; estrone 3-glucosiduronic acid; Ethanolamine; ethanesulfonate; Ethanol; Ezetimibe; Ezetimibe Glucuronide; formaldehyde; 5-Fluorocytosine; Fe2+; Fe3+; Ferrichrome; Folate; Formate; D-Fructose; D-Fructuronate; L-Fucose 1-phosphate; Fumarate; fluvastatin; fluvstatin-glucuronide; des-isopropyl-dihydro-fluvastatin-tetranor; des-isopropyl-dihydro-fluvastatin-tetranor-glucuronide; D-Glucose 6-phosphate; D-Galactose; D-Galactarate; D-Galactonate; galactitol; D-Galacturonate; D-Glucosamine; gamma-butyrobetaine; glucuronide-conjugate of 3-methoxy-acetaminophen; D-glucose; D-gluconate; D-glucarate(2-); D-glucuronate; L-glutamine; Galantamine; Galantamine Glucuronide; L-glutamate; Glycine; Glycyl-L-asparagine; Glycyl-L-aspartate; glycine betaine; Glycerol; Glycerol 3-phosphate; Gly-Cys; Glycyl-L-glutamine; Glycyl-L-glutamate; Glycylleucine; Glycyl-L-methionine; Glycylphenylalanine; Glycylproline; Glycyl-L-tyrosine; Gemfibrozil; Gemfibrozil 1-O-Beta-Glucuronide.

Boundary reactions, extracellular space, both ways: Gemfibrozil M1 (4-Ring Hydroxylated Metabolite); Gemfibrozil M2 (Benzyl Alcohol Metabolite); Gemfibrozil M3 (Benzoic Acid Metabolite); M3 Glucuronide; M2 Glucuronide; M1 Glucuronide; Guanosine; glucuronide-thiomethyl-acetaminophen conjugate; proton; Hydrogen; Water; Hexadecanoate (n-C16:0); hexanesulfonate; Hg2+; L-histidine; Hesperetin; Hesperetin 3,7-Diglucuronide; Hesperetin 3-O-Glucuronide (Aglycone Of Hesperidin); Hesperetin 3-O-Sulfate; Hesperetin 3-O-Glucuronide 7-Sulfate; Hesperetin 7-O-Glucuronide (Aglycone Of Hesperidin); Hesperetin 7-O-Sulfate; Hesperetin 7-O-Glucuronide 3-Sulfate; Hypoxanthine; ibuprofen-S; ibuprofen acyl glucuronide; L-Idonate; L-isoleucine; Indomethacin; Indomethacin Glucuronide; indole-3-acetate; Indole; Inosine; Indinavir; Indanyl Glucuronide M1; Isethionic acid; Isoniazid; Isosorbide 5-Mononitrate; Isosorbide 5-Mononitrate 2-Beta-D-Glucuronide; potassium; Ketoprofen (2-(3-Benzoylphenyl)Propionic Acid); Ketoprofen Glucuronide; D-lactate; L-lactate; Lactulose; Lactose; L-leucine; Losartan-E3174/ losartan-M6; Losartan; Losartan-N1-glucuronide; Losartan-M4 (glucuronide derivative); Losartan-N2-glucuronide / Losartan-M7; L-lysine; L-malate; Maltose; Maltohexaose; maltotriose; D-Mannose; D-Mannose 6-phosphate; mannotriose (beta-1,4); Midazolam; Midazolam Glucuronide; Midazolam-Glucuronide; Melibiose; methanol; D-Methionine; L-methionine; L-methionyl-L-alanine; L-methionine-R-sulfoxide; L-Methionine Sulfoxide; magnesium; Misonidazole; Misonidazole Glucuronide; Mn2+; D-Mannitol; 3-(n-Morpholino)Propanesulfonic Acid; Menaquinone 7; Menaquinone 8; Morphine; Morphine 3-Glucuronide; Morphine 6-Glucuronide; methanesulfonate; Metronidazole; Metronidazole Beta-D-Glucuronide; Sodium; Nicotinate; Nicotinamide; Nitrosochloramphenicol; Ammonium; NMN; Nitrite; Nitrate; Nisoldipine (M5); Nisoldipine (M5) Glucuronide; Norverapamil; Norverapamil Glucuronide; Nitrazepam, Benzalin, Neozepam; O2; octadecanoate (n-C18:0); O-Desmethylepigalantamine; O-Desmethylepigalantamine Glucuronide; O-Desmethylgalantamine; O-Desmethylgalantamine Glucuronide; Etravarine Monohydroxylated (M1, M2, M3); Etravarine Monohydroxylated Glucuronide (M7); P-Hydroxyphenobarbital; Phenobarbital O-Glucuronide; Ornithine; phenylacetate; Lead; p-Cresol; L-phenylalanine; Protoheme; p-hydroxyphenylpropionic acid; 3-(3-Hydroxyphenyl)Propionate Glucuronide; Phenacetin Glucuronide; hydrogenphosphate; Pimelate; (R)-Pantothenate; Propionate; Diphosphate; Phenylpropanoate; L-proline; Probenecid; Probenecid Acyl Beta-D-Glucuronide; Prontosil; Prontosil Glucuronide; Propranolol; Propranolol Glucuronide; Paroxetine Mi; Paroxetine Mii; Paroxetine Mii Glucuronide; Paroxetine Mi Glucuronide; Putrescine; pitavastatin; pitavastatin-glucuronide; pravastatin; pravastatin glucuronide; Pyridoxamine; Pyridoxal; Pyridoxine; Ubiquinone-8; R406; Lactam N-Glucuronide Of R406; R529; Glucuronide R529; R788 (Fostamatinib); Regorafenib; regorafenib-N-ß-glucuronide; Repaglinide.

Boundary reactions, extracellular space, both ways: Repaglinide Acyl-Beta-D-Glucuronide; D-ribose; Riboflavin; L-Rhamnose; SKF 104557 (N-Despropyl Ropinirole); SKF 104557 Carbamyl Glucuronide; SKF 96990; SKF 96990 Glucuronide; Hydroxy Ropinirole; SKF 89124 Glucuronide; rosuvastatin; rosuvastatin-glucuronide; Salicin; Sb-611855 (Intermediate Of M3); Sb_Y (Intermediate Of M4); D-glucitol; SCH 488128; SCH 57871; SCH 57871 Glucuronide; selenate; selenite; D-serine; L-serine; Nw 1689 (N-Dealkylated Safinamide); Nw 1689 Acyl Glucuronide; Sulfathiazole; Sulfathiazole Glucuronide; Siroheme; simvastatin-acyl-glucuronide; 2-Sulfamoylacetylphenol; 2-Sulfamoylacetylphenol Glucuronide; simvastatin dihydroxy acid form; SN-38; SN38 glucuronide; sulfate; Spermidine; Sulfinpyrazone; Sulfinpyrazone Glucuronide; Sulfinpyrazone Sulfone; Sulfinpyrazone Sulfone Glucuronide; Sitagliptin; Sitagliptin M3 (Ether Glucuronide Conjugate Of A Hydroxylated Derivative); Sitagliptin M4 (N-Carbomyl Glucuronide Conjugate); Succinate; Sucrose; sulfoacetate; D-Tagaturonate; N-(2-Methyl-3-Chlorophenyl)-Anthranilic Acid; Taurine; Troglitazone; Troglitazone Glucuronide; 5,6,7,8-Tetrahydrofolate; Thiamin; L-threonine; thiomethyl-sulphoxide-conjugate-acetaminophen; Thymidine; Tolfenamic Acid; Tolfenamic Acid 1A; Tolfenamic Acid 1B; Tolfenamic Acid 1X; Tolfenamic Acid 2; Tolfenamic Acid 2A; Tolfenamic Acid 3; Tolfenamic Acid 4; N-(2-Hydroxymethyl-3-Chlorophenyl)-Anthranilic Acid; N-(2-Hydroxymethyl-3-Chloro-4-Hydroxyphenyl)-Anthranilic Acid; N-(2-Formyl-3-Chlorophenyl) Anthranilic Acid; N-(2-Methyl-3- Chloro-4-Hydroxyphenyl)-Anthranilic Acid; Tolfenamic Acid M4A; N-(2-Methyl-3-Chloro-5-Hydroxyphenyl)-Anthranilic Acid; Tolfenamic Acid M5A; Tolfenamic Acid M5B; N-(2-Carboxy-3-Chlorophenyl)-Anthranilic Acid; N-(2-Methyl-3-Chloro-4-Metoxyphenyl)-Anthranilic Acid; Telmisartan; Telmisartan Glucuronide; trimethylamine; thiomethyl-conjugate-acetaminophen; Trimethylamine N-oxide; Tolcapone; Tolcapone N-Acetyl Amino Metabolite; Tolcapone N-Acetyl Amino Glucuronide; Tolcapone Amine Derivative; Tolcapone Amine Glucuronide; Tolcapone 3-Beta-D-Glucuronide; Tempol 1-O-Glucuronide And 4-O-Glucoside; Tempol 4-O-Glucoside; Tempol 4-O-Glucuronide; Tempol Hydroxylamine; Trehalose; L-tryptophan; thiomethyl-sulphoxide-acetaminophen-glucuronide; thiosulfate(2-); tetradecanoate (n-C14:0); L-tyrosine; uracil; Uridine; L-valine; Xanthine; aldehydo-D-xylose; Zinc.

Subsystem: Exchange/demand reaction